purine metabolism (elixir2026-project22/automatic_layout_following_our_rules): EC 2.7.1.20 adenosine kinase
Organism: an organism or community that the file does not name
4 reactions.

1. BR47850 (rx_35de376d34), EC 1.13.12.7, 2.7.1.20, 2.7.4.10, 2.7.4.11, 2.7.4.14, 2.7.4.3, 2.7.4.31, 2.7.4.8, 2.7.4.9
   AMP + ATP <-> 2 ADP  (default)
   KEGG R00127

2. BR47760 (rx_9999562145), EC 2.7.1.145, 2.7.1.20, 2.7.1.74, 2.7.1.76
   ATP + adenosine <-> ADP + AMP  (default)
   KEGG R00185

3. BR47800 (rx_d16a1d1e12), EC 2.7.1.145, 2.7.1.20, 2.7.1.73, 2.7.1.76, 2.7.1.77
   ATP + Inosine <-> IMP + ADP  (default)
   KEGG R01131

4. BR47802 (rx_de6667c782), EC 2.7.1.113, 2.7.1.145, 2.7.1.20, 2.7.1.21, 2.7.1.74, 2.7.1.76
   2'-deoxyadenosine + ATP <-> dAMP + ADP  (default)
   KEGG R02089